Valine, leucine, and isoleucine metabolism in an organism or community that the file does not name
Subsystem of SRR9206047.asm1 (Gibbons-Lab/2021_microbiome_course_data), a genome-scale metabolic model of an organism or community that the file does not name. It holds 21 reactions and 21 genes.
The model file names no subsystems; reactions are grouped by the subsystem or pathway that their identifiers have in BiGG, VMH, KEGG or MetaCyc, so a group may be only a fragment of its pathway.

1. Dihydroxy-acid dehydratase (2,3-dihydroxy-3-methylbutanoate), EC 4.2.1.9
   (R)-2,3-Dihydroxy-3-methylbutanoate → 3-Methyl-2-oxobutanoate + H2O  (cytosol)
   Genes: k141_176_244

2. 2-isopropylmalate synthase, EC 2.3.3.13
   3-Methyl-2-oxobutanoate + Acetyl-CoA + H2O → 3-Carboxy-3-hydroxy-4-methylpentanoate + CoA + H+  (cytosol)
   Genes: k141_28_2 or k141_28_5

3. 2-isopropylmalate hydratase, EC 4.2.1.33
   2-Isopropylmaleate + H2O ⇌ 3-Carboxy-3-hydroxy-4-methylpentanoate  (cytosol)
   Genes: k141_28_3 or k141_28_4 or (k141_28_3 and k141_28_4)

4. Valine transaminase, EC 2.6.1.42, 2.6.1.6
   2-Oxoglutarate + L-Valine ⇌ 3-Methyl-2-oxobutanoate + L-Glutamate  (cytosol)
   Genes: k141_139_29 or k141_81_63

5. Valine-pyruvate aminotransferase, EC 2.6.1.66
   3-Methyl-2-oxobutanoate + L-Alanine ⇌ Pyruvate + L-Valine  (cytosol)
   Genes: k141_168_32

6. 2-aceto-2-hydroxybutanoate synthase, EC 2.2.1.6
   2-Oxobutanoate + H+ + Pyruvate → (S)-2-Aceto-2-hydroxybutanoate + CO2  (cytosol)
   Genes: k141_159_21 or k141_176_243 or k141_28_42 or k141_99_48 or (k141_176_243 and k141_99_48) or (k141_28_42 and k141_99_48)

7. Ketol-acid reductoisomerase (2-Acetolactate), EC 1.1.1.86
   (S)-2-Aceto-2-hydroxybutanoate + H+ + NADPH ⇌ (R)-2,3-Dihydroxy-3-methylpentanoate + NADP+  (cytosol)
   Genes: k141_176_240

8. Dihydroxy-acid dehydratase (2,3-dihydroxy-3-methylpentanoate), EC 4.2.1.9
   (R)-2,3-Dihydroxy-3-methylpentanoate → (S)-3-Methyl-2-oxopentanoate + H2O  (cytosol)
   Genes: k141_176_244

9. Isoleucine transaminase, EC 2.6.1.42
   2-Oxoglutarate + L-Isoleucine ⇌ (S)-3-Methyl-2-oxopentanoate + L-Glutamate  (cytosol)
   Genes: k141_81_63

10. Leucine transaminase, EC 2.6.1.42, 2.6.1.6, 2.6.1.67
   2-Oxoglutarate + L-Leucine ⇌ 4-Methyl-2-oxopentanoate + L-Glutamate  (cytosol)
   Genes: k141_81_63

11. Leucine transaminase (irreversible), EC 2.6.1.42, 2.6.1.6, 2.6.1.67
   4-Methyl-2-oxopentanoate + L-Glutamate → 2-Oxoglutarate + L-Leucine  (cytosol)
   Genes: k141_81_21

12. Acetolactate synthase, EC 2.2.1.6
   H+ + 2 Pyruvate → (S)-2-Acetolactate + CO2  (cytosol)
   Genes: k141_159_21 or k141_176_243 or k141_28_42 or k141_99_48 or (k141_176_243 and k141_99_48) or (k141_28_42 and k141_99_48)

13. Ketol-acid reductoisomerase (2,3-dihydroxy-3-methylbutanoate), EC 1.1.1.383, 1.1.1.86
   (R)-2,3-Dihydroxy-3-methylbutanoate + NADP+ ⇌ (S)-2-Acetolactate + H+ + NADPH  (cytosol)
   Genes: k141_176_240

14. IBHH
   2 methylbutyraldehyde + NADH ⇌ H+ + Isobutanol + NAD+  (cytosol)
   Genes: k141_130_22

15. 3-isopropylmalate dehydrogenase, EC 1.1.1.85
   3-Carboxy-2-hydroxy-4-methylpentanoate + NAD+ → 3-Carboxy-4-methyl-2-oxopentanoate + H+ + NADH  (cytosol)
   Genes: k141_176_237 or k141_28_6

16. 2-Oxo-4-methyl-3-carboxypentanoate decarboxylation, EC 1.1.1.85
   3-Carboxy-4-methyl-2-oxopentanoate + H+ → 4-Methyl-2-oxopentanoate + CO2  (cytosol)
   Genes: k141_176_237 or k141_28_6 (can also be spontaneous)

17. 3-isopropylmalate dehydratase, EC 4.2.1.33
   3-Carboxy-2-hydroxy-4-methylpentanoate ⇌ 2-Isopropylmaleate + H2O  (cytosol)
   Genes: k141_28_3 or k141_28_4 or (k141_28_3 and k141_28_4)

18. Isovaleryl CoA synthetase
   3-Methylbutanoic acid + ATP + CoA → AMP + Isovaleryl-CoA + Diphosphate  (cytosol)
   Genes: k141_151_23

19. MB2CFO
   FAD + 2-methylbutanoyl-CoA → Trans-2-Methylbut-2-enoyl-CoA + FADH2 + 4 H+  (cytosol)
   Genes: k141_28_56

20. L-threonine deaminase, EC 4.3.1.19
   L-Threonine → 2-Oxobutanoate + Ammonium  (cytosol)
   Genes: k141_16_48 or k141_176_243 or k141_26_20

21. Isoleucine biosynthesi step i
   2-Oxobutanoate + Hydroxy ethyl Thiamin diphosphate → (S)-2-Aceto-2-hydroxybutanoate + Thiamine diphosphate  (cytosol)
   Genes: k141_176_243

Genes: k141_159_21, k141_176_243, k141_28_42, k141_99_48, k141_176_244, k141_130_22, k141_81_63, k141_176_237, k141_28_6, k141_28_3, k141_28_4, k141_28_2, k141_28_5, k141_151_23, k141_176_240, k141_81_21, k141_28_56, k141_16_48, k141_26_20, k141_139_29, k141_168_32